De Novo Triacylglycerol Biosynthesis TG(i-19:0/i-22:0/i-18:0) (SMP0110988, PW112031)

Organism: Bos taurus
Category: Metabolite Pathway / Metabolic
Propagated by homology from SMP0039802

Summary
A triglyceride (TG, triacylglycerol, TAG, or triacylglyceride) is an ester derived from glycerol and three fatty acids. Triglycerides are the main constituents of body fat in humans and other animals, as well as vegetable fat. They are also present in the blood to enable the bidirectional transference of adipose fat and blood glucose from the liver, and are a major component of human skin oils (Wikipedia). De novo biosynthesis of triglycerides is also known as the phosphatidic acid pathway, and it is mainly associated with the liver and adipose tissue. All membrane-localized enzymes are coloured dark green in the image. First, dihydroxyacetone phosphate (or glycerone phosphate) from glycolysis is used by the cytosolic enzyme glycerol-3-phosphate dehydrogenase [NAD(+)] to synthesize sn-glycerol 3-phosphate. Second, the mitochondrial outer membrane enzyme glycerol-3-phosphate acyltransferase esterifies an acyl-group to the sn-1 position of sn-glycerol 3-phosphate to form 1-acyl-sn-glycerol 3-phosphate (lysophosphatidic acid or LPA). The next three steps are localized to the endoplasmic reticulum membrane. The enzyme 1-acyl-sn-glycerol-3-phosphate acyltransferase converts LPA into phosphatidic acid (1,2-diacyl-sn-glycerol 3-phosphate) by esterifying an acyl-group to the sn-2 position of the glycerol backbone. Next, magnesium-dependent phosphatidate phosphatase catalyzes the conversion of phosphatidic acid into diacylglycerol. Last, the enzyme diacylglycerol O-acyltransferase synthesizes triacylglycerol from diacylglycerol and a fatty acyl-CoA.

Reactions
1. NADH + Dihydroxyacetone phosphate + Hydrogen Ion => NAD + Glycerol 3-phosphate; catalysed by Glycerol-3-phosphate dehydrogenase [NAD(+)], cytoplasmic (GPD1)
2. Isononadecanoyl-CoA + Glycerol 3-phosphate => Coenzyme A + LPA(i-19:0/0:0); catalysed by Dihydroxyacetone phosphate acyltransferase (GNPAT)
3. Transport: LPA(i-19:0/0:0) [Mitochondrial Outer Membrane] => LPA(i-19:0/0:0) [Endoplasmic Reticulum Membrane]
4. LPA(i-19:0/0:0) + Isodocosanoyl-CoA => Coenzyme A + PA(i-19:0/i-22:0); catalysed by 1-acyl-sn-glycerol-3-phosphate acyltransferase alpha (AGPAT1)
5. Water + PA(i-19:0/i-22:0) => DG(i-19:0/i-22:0/0:0) + Phosphate; catalysed by Lipin 1 (LPIN1)
6. DG(i-19:0/i-22:0/0:0) + Isooctadecanoyl-CoA => Coenzyme A + TG(i-19:0/i-22:0/i-18:0); catalysed by Diacylglycerol O-acyltransferase 1 (DGAT1)

Linked pathways
Glycolysis via Dihydroxyacetone phosphate

Proteins
Glycerol-3-phosphate dehydrogenase [NAD(+)], cytoplasmic (GPD1, Q5EA88); Dihydroxyacetone phosphate acyltransferase (GNPAT, A4IF87); Lipin 1 (LPIN1, E1BPE8); Diacylglycerol O-acyltransferase 1 (DGAT1, Q8MK44); 1-acyl-sn-glycerol-3-phosphate acyltransferase alpha (AGPAT1, Q95JH2)

Metabolites
Coenzyme A; DG(i-19:0/i-22:0/0:0); Dihydroxyacetone phosphate; Glycerol 3-phosphate; Hydrogen Ion; Isodocosanoyl-CoA; Isononadecanoyl-CoA; Isooctadecanoyl-CoA; LPA(i-19:0/0:0); NAD; NADH; PA(i-19:0/i-22:0); Phosphate; TG(i-19:0/i-22:0/i-18:0); Water

References
PMID 8944226, PMID 16305752, PMID 11860120, PMID 19393038, PMID 11827942, PMID 12077321